1262881.0 (lanl/friendlyNets): Streptomycin biosynthesis
Organism: Eubacterium sp. CAG:161
5 reactions and 5 genes.
The model file names no subsystems; reactions are grouped by the subsystem or pathway that their identifiers have in BiGG, VMH, KEGG or MetaCyc, so a group may be only a fragment of its pathway.

- Glucose-1-phosphate + TTP → PPi + dTDPglucose in the cytosol. dTTP:alpha-D-glucose-1-phosphate thymidylyltransferase (EC 2.7.7.24), encoded by CCY70079.1.
- dTDPglucose → H2O + dTDP-4-oxo-6-deoxy-D-glucose in the cytosol. dTDPglucose 4,6-hydro-lyase (EC 4.2.1.46), encoded by CCY70078.1.
- dTDP-4-oxo-6-deoxy-D-glucose ⇌ dTDP-4-oxo-L-rhamnose in the cytosol. dTDP-4-dehydro-6-deoxy-D-glucose 3,5-epimerase (EC 5.1.3.13), encoded by CCY70076.1.
- dTDP-rhamnose + NADP ⇌ NADPH + H+ + dTDP-4-oxo-L-rhamnose in the cytosol. dTDP-6-deoxy-L-mannose:NADP+ 4-oxidoreductase (EC 1.1.1.133), encoded by CCY70077.1.
- ATP + D-Glucose → ADP + H+ + D-glucose-6-phosphate in the cytosol. ATP:D-glucose 6-phosphotransferase (EC 2.7.1.1, 2.7.1.2), encoded by CCY70706.1.